One subsystem of MAG9 (Sahak212/metabolic_models), a genome-scale metabolic model of an organism or community that the file does not name: 3 reactions and 3 genes.

1. Formate:tetrahydrofolate ligase (ADP-forming), EC 6.3.4.3
   ATP + Formate + Tetrahydrofolate <-> Phosphate + ADP + 10-Formyltetrahydrofolate  (cytosol)
   Genes: contig_64_pilon_pilon_264026_262275
   KEGG R00943; MetaNetX MNXR99672

2. 5,10-Methenyltetrahydrofolate 5-hydrolase(decyclizing), EC 3.5.4.9
   H2O + 5-10-Methenyltetrahydrofolate <-> H+ + 10-Formyltetrahydrofolate  (cytosol)
   Genes: contig_201_pilon_pilon_959432_958584 or contig_201_pilon_pilon_960403_959561
   KEGG R01655; MetaNetX MNXR101748

3. 5,10-methylenetetrahydrofolate:NADP+ oxidoreductase, EC 1.5.1.5
   NADP + 5-10-Methylenetetrahydrofolate <-> NADPH + 5-10-Methenyltetrahydrofolate  (cytosol)
   Genes: contig_201_pilon_pilon_959432_958584 or contig_201_pilon_pilon_960403_959561
   KEGG R01220; MetaNetX MNXR101749

Genes: contig_64_pilon_pilon_264026_262275, contig_201_pilon_pilon_959432_958584, contig_201_pilon_pilon_960403_959561

Subsystem: formate assimilation into 5,10-methylenetetrahydrofolate